De Novo Triacylglycerol Biosynthesis TG(14:0/22:5(4Z,7Z,10Z,13Z,16Z)/16:1(9Z)) (PW169263)

Organism: Rattus norvegicus
Category: Metabolic
Propagated by homology from PW017617

Summary
A triglyceride (TG, triacylglycerol, TAG, or triacylglyceride) is an ester derived from glycerol and three fatty acids. Triglycerides are the main constituents of body fat in humans and other animals, as well as vegetable fat. They are also present in the blood to enable the bidirectional transference of adipose fat and blood glucose from the liver, and are a major component of human skin oils. (Wikipedia) De novo biosynthesis of triglycerides is also known as the phosphatidic acid pathway, and it is mainly associated with the liver and adipose tissue. All membrane-localized enzymes are coloured dark green in the image. First, dihydroxyacetone phosphate (or glycerone phosphate) from glycolysis is used by the cytosolic enzyme glycerol-3-phosphate dehydrogenase [NAD(+)] to synthesize sn-glycerol 3-phosphate. Second, the mitochondrial outer membrane enzyme glycerol-3-phosphate acyltransferase esterifies an acyl-group to the sn-1 position of sn-glycerol 3-phosphate to form 1-acyl-sn-glycerol 3-phosphate (lysophosphatidic acid or LPA). The next three steps are localized to the endoplasmic reticulum membrane. The enzyme 1-acyl-sn-glycerol-3-phosphate acyltransferase converts LPA into phosphatidic acid (1,2-diacyl-sn-glycerol 3-phosphate) by esterifying an acyl-group to the sn-2 position of the glycerol backbone. Next, magnesium-dependent phosphatidate phosphatase catalyzes the conversion of phosphatidic acid into diacylglycerol. Last, the enzyme diacylglycerol O-acyltransferase synthesizes triacylglycerol from diacylglycerol and a fatty acyl-CoA.

Reactions among these elements
1. Dihydroxyacetone phosphate + NADH => Glycerol 3-phosphate + NAD; catalyst: Glycerol-3-phosphate dehydrogenase [NAD(+)], cytoplasmic
2. Tetradecanoyl-CoA  + Glycerol 3-phosphate => Coenzyme A + LysoPA(14:0/0:0); catalyst: Glycerol-3-phosphate acyltransferase (Gpat2), glycerol-3-phosphate acyltransferase
3. LysoPA(14:0/0:0) + Osbondoyl-CoA => Coenzyme A + PA(14:0/22:5(4Z,7Z,10Z,13Z,16Z)); catalyst: 1-Acyl-sn-glycerol-3-phosphate acyltransferase
4. PA(14:0/22:5(4Z,7Z,10Z,13Z,16Z)) + Water => DG(14:0/22:5(4Z,7Z,10Z,13Z,16Z)/0:0) + Phosphate; catalyst: Phosphatidate phosphatase
5. DG(14:0/22:5(4Z,7Z,10Z,13Z,16Z)/0:0) + Palmitoleyl-CoA => TG(14:0/22:5(4Z,7Z,10Z,13Z,16Z)/16:1(9Z)) + Coenzyme A; catalyst: Diacylglycerol O-acyltransferase

Proteins
Glycerol-3-phosphate dehydrogenase [NAD(+)], cytoplasmic (Gpd1, Q5I0F4)

Metabolites
Coenzyme A; DG(14:0/22:5(4Z,7Z,10Z,13Z,16Z)/0:0); Dihydroxyacetone phosphate; Glycerol 3-phosphate; Hydrogen Ion; LysoPA(14:0/0:0); NAD; NADH; Osbondoyl-CoA; PA(14:0/22:5(4Z,7Z,10Z,13Z,16Z)); Palmitoleyl-CoA; Phosphate; Tetradecanoyl-CoA ; TG(14:0/22:5(4Z,7Z,10Z,13Z,16Z)/16:1(9Z)); Water